Carbon fixation in photosynthetic organisms in Ligilactobacillus salivarius
Subsystem of Lactobacillus salivarius strain KLF005 (Tjmoutinho/Lactobacillus), a genome-scale metabolic model of Ligilactobacillus salivarius. It holds 3 reactions and 5 genes.
The model file names no subsystems; reactions are grouped by the subsystem or pathway that their identifiers have in BiGG, VMH, KEGG or MetaCyc, so a group may be only a fragment of its pathway.

1. Sedoheptulose 1,7-bisphosphate D-glyceraldehyde-3-phosphate-lyase, EC 4.1.2.-, 4.1.2.13
   Sedoheptulose 1,7-bisphosphate <-> Glycerone-phosphate + D-Erythrose4-phosphate  (cytosol)
   Genes: 1624__SBML_DOTYSBML_DOT__peg_._1306

2. D-Fructose 6-phosphate:D-glyceraldehyde-3-phosphate glycolaldehyde transferase, EC 2.2.1.1
   D-fructose-6-phosphate + Glyceraldehyde3-phosphate <-> D-Xylulose5-phosphate + D-Erythrose4-phosphate  (cytosol)
   Genes: 1624__SBML_DOTYSBML_DOT__peg_._1388 or 1624__SBML_DOTYSBML_DOT__peg_._201

3. D-fructose-6-phosphate D-erythrose-4-phosphate-lyase (adding phosphate; acetyl-phosphate-forming), EC 4.1.2.22
   Phosphate + D-fructose-6-phosphate -> H2O + Acetylphosphate + D-Erythrose4-phosphate  (cytosol)
   Genes: 1624__SBML_DOTYSBML_DOT__peg_._1397 or 1624__SBML_DOTYSBML_DOT__peg_._929